Reactions with no subsystem in Methanosalsum zhilinae (strain DSM 4017 / NBRC 107636 / OCM 62 / WeN5) (part 3 of 3)
Subsystem of Path2Models BMID000000140750, a genome-scale metabolic model of Methanosalsum zhilinae (strain DSM 4017 / NBRC 107636 / OCM 62 / WeN5). It holds 315 reactions and 281 genes.

207. MNXR22505_i, EC 4.3.2.1
   L-canavanine + fumarate(2-) ⇌ canavaninosuccinate  (intracellular)
   Genes: MetaCyc_GHPZ_1154_MONOMER

208. MNXR61742_i, EC 3.4.11.15, 3.4.11.20, 3.4.11.21, 3.4.11.3, 3.4.11.6, 3.4.18.1, 3.4.21.-, 3.4.21.1, 3.4.21.10, 3.4.21.100, 3.4.21.102, 3.4.21.103, 3.4.21.106, 3.4.21.107, 3.4.21.108, 3.4.21.109, 3.4.21.112, 3.4.21.117, 3.4.21.118, 3.4.21.12, 3.4.21.19, 3.4.21.2, 3.4.21.20, 3.4.21.25, 3.4.21.26, 3.4.21.3, 3.4.21.34, 3.4.21.35, 3.4.21.36, 3.4.21.37, 3.4.21.39, 3.4.21.4, 3.4.21.48, 3.4.21.49, 3.4.21.50, 3.4.21.53, 3.4.21.57, 3.4.21.59, 3.4.21.61, 3.4.21.62, 3.4.21.63, 3.4.21.64, 3.4.21.65, 3.4.21.66, 3.4.21.67, 3.4.21.70, 3.4.21.71, 3.4.21.76, 3.4.21.78, 3.4.21.79, 3.4.21.80, 3.4.21.81, 3.4.21.82, 3.4.21.90, 3.4.21.91, 3.4.21.92, 3.4.21.93, 3.4.21.94, 3.4.21.96, 3.4.21.97, 3.4.21.99, 3.4.22.1, 3.4.22.10, 3.4.22.15, 3.4.22.16, 3.4.22.2, 3.4.22.25, 3.4.22.27, 3.4.22.3, 3.4.22.30, 3.4.22.31, 3.4.22.32, 3.4.22.33, 3.4.22.34, 3.4.22.35, 3.4.22.37, 3.4.22.38, 3.4.22.39, 3.4.22.41, 3.4.22.42, 3.4.22.43, 3.4.22.44, 3.4.22.46, 3.4.22.47, 3.4.22.48, 3.4.22.50, 3.4.22.51, 3.4.22.52, 3.4.22.6, 3.4.22.67, 3.4.22.7, 3.4.22.8, 3.4.23.1, 3.4.23.12, 3.4.23.16, 3.4.23.18, 3.4.23.19, 3.4.23.2, 3.4.23.20, 3.4.23.21, 3.4.23.22, 3.4.23.23, 3.4.23.24, 3.4.23.25, 3.4.23.26, 3.4.23.28, 3.4.23.29, 3.4.23.3, 3.4.23.30, 3.4.23.31, 3.4.23.32, 3.4.23.34, 3.4.23.40, 3.4.23.41, 3.4.23.42, 3.4.23.44, 3.4.23.47, 3.4.23.49, 3.4.23.5, 3.4.24.1, 3.4.24.11, 3.4.24.12, 3.4.24.15, 3.4.24.17, 3.4.24.18, 3.4.24.20, 3.4.24.21, 3.4.24.22, 3.4.24.23, 3.4.24.24, 3.4.24.25, 3.4.24.26, 3.4.24.27, 3.4.24.28, 3.4.24.29, 3.4.24.30, 3.4.24.31, 3.4.24.33, 3.4.24.34, 3.4.24.35, 3.4.24.36, 3.4.24.37, 3.4.24.38, 3.4.24.39, 3.4.24.40, 3.4.24.41, 3.4.24.42, 3.4.24.43, 3.4.24.44, 3.4.24.45, 3.4.24.46, 3.4.24.47, 3.4.24.48, 3.4.24.49, 3.4.24.50, 3.4.24.51, 3.4.24.52, 3.4.24.53, 3.4.24.54, 3.4.24.6, 3.4.24.60, 3.4.24.61, 3.4.24.62, 3.4.24.63, 3.4.24.65, 3.4.24.66, 3.4.24.67, 3.4.24.69, 3.4.24.72, 3.4.24.73, 3.4.24.74, 3.4.24.78, 3.4.24.81, 3.4.24.83, 3.4.24.85, 3.4.25.1, 5.3.4.1
   protein polypeptide chain ⇌ a peptide  (intracellular)
   Genes: MetaCyc_GHPZ_806_MONOMER or MetaCyc_GHPZ_1168_MONOMER or MetaCyc_GHPZ_1220_MONOMER

209. MNXR61809_i, EC 3.4.24.57
   H2O + a O-sialoglycoprotein ⇌ a peptide  (intracellular)
   Genes: MetaCyc_GHPZ_507_MONOMER

210. MNXR24306_i, EC 3.1.26.12
   a polycistronic tRNA precursor ⇌ a polycistronic tRNA precursor + a tRNA precursor with a 5' extension and a long 3' trailer  (intracellular)
   Genes: MetaCyc_GHPZ_1430_MONOMER

211. MNXR62054_i, EC 3.6.1.9
   H2O + a dinucleotide (nucleic acid) ⇌ 2 H(+) + 2 a nucleoside monophosphate  (intracellular)
   Genes: MetaCyc_GHPZ_1031_MONOMER or MetaCyc_GHPZ_1195_MONOMER

212. MNXR61637_i, EC 3.1.11.6
   H2O + single-stranded DNA ⇌ a single-stranded oligodeoxyribonucleotide + a nucleoside monophosphate  (intracellular)
   Genes: MetaCyc_GHPZ_1861_MONOMER or MetaCyc_GHPZ_1862_MONOMER

213. 5'-ribonucleotide phosphohydrolase, EC 3.1.3.31, 3.1.3.5
   H2O + a nucleoside monophosphate ⇌ ribonucleoside + phosphate  (intracellular)
   Genes: MetaCyc_GHPZ_1730_MONOMER
   KEGG R07297

214. MNXR61647_i, EC 3.1.21.7
   H2O + DNA ⇌ a 5'-phospho terminated DNA + a 3'-hydroxy terminated DNA  (intracellular)
   Genes: MetaCyc_GHPZ_262_MONOMER

215. MNXR62927_i, EC 2.5.1.32
   2 trans,trans,cis-Geranylgeranyl diphosphate ⇌ 2 diphosphate(3-) + 15-cis-phytoene  (intracellular)
   Genes: MetaCyc_GHPZ_983_MONOMER

216. MNXR22014_i, EC 1.3.5.5
   plastoquinol-9 + 15,9'-di-cis-phytofluene ⇌ plastoquinone-9 + 15-cis-phytoene  (intracellular)
   Genes: MetaCyc_GHPZ_984_MONOMER

217. MNXR22015_i, EC 1.3.5.5
   plastoquinol-9 + 9,9',15-tri-cis-zeta-carotene ⇌ plastoquinone-9 + 15,9'-di-cis-phytofluene  (intracellular)
   Genes: MetaCyc_GHPZ_984_MONOMER

218. MNXR62581_i, EC 1.6.5.2
   H(+) + plastoquinone-9 + NADPH ⇌ plastoquinol-9 + NADP(+)  (intracellular)
   Genes: MetaCyc_GHPZ_1298_MONOMER

219. MNXR26753_i, EC 1.10.3.9
   2 plastoquinol-9 + dioxygen ⇌ 2 plastoquinone-9 + 2 H2O + 4 hnu  (intracellular)
   Genes: MetaCyc_GHPZ_1649_MONOMER or MetaCyc_GHPZ_1650_MONOMER or MetaCyc_GHPZ_1656_MONOMER

220. MNXR21412_i, EC 1.3.5.5
   2 plastoquinol-9 + 9,9',15-tri-cis-zeta-carotene ⇌ 2 plastoquinone-9 + 15-cis-phytoene  (intracellular)
   Genes: MetaCyc_GHPZ_984_MONOMER

221. MNXR55299_i, EC 1.1.1.302
   H(+) + NADPH + 2,5-diamino-4-hydroxy-6-(5-phosphonatoribosylamino)pyrimidine(3-) ⇌ NADP(+) + 2,5-diamino-6-(5-phospho-D-ribitylamino)pyrimidin-4(3H)-one  (intracellular)
   Genes: MetaCyc_GHPZ_197_MONOMER

222. RXN-14023
   glycolaldehyde + H(+) + NADPH ⇌ ethylene glycol + NADP(+)  (intracellular)
   Genes: MetaCyc_GHPZ_383_MONOMER or MetaCyc_GHPZ_1097_MONOMER or MetaCyc_GHPZ_2042_MONOMER

223. MNXR62516_i, EC 1.2.1.-
   H(+) + H(+) + apo-4'-lycopenoate + NADPH ⇌ apo-4'-lycopenal + H2O + NADP(+)  (intracellular)
   Genes: MetaCyc_GHPZ_383_MONOMER or MetaCyc_GHPZ_1097_MONOMER or MetaCyc_GHPZ_2042_MONOMER

224. MNXR63284_i, EC 1.1.1.36
   H(+) + NADPH + acetoacetyl-CoA ⇌ (R)-3-hydroxybutanoyl-CoA(4-) + NADP(+)  (intracellular)
   Genes: MetaCyc_GHPZ_634_MONOMER

225. reduced-riboflavin:NADP+ oxidoreductase, EC 1.5.1.30, 1.5.1.41
   2 H(+) + riboflavin + NADPH ⇌ H(+) + reduced riboflavin + NADP(+)  (intracellular)
   Genes: MetaCyc_GHPZ_149_MONOMER or MetaCyc_GHPZ_639_MONOMER or MetaCyc_GHPZ_867_MONOMER or MetaCyc_GHPZ_1096_MONOMER or MetaCyc_GHPZ_1098_MONOMER or MetaCyc_GHPZ_1829_MONOMER
   KEGG R05707

226. MNXR24304_i, EC 2.1.3.-
   diphosphate(3-) + AMP + MONOMER0-4166 + phosphate ⇌ carbamoyl phosphate(2-) + EG10487-MONOMER + ATP  (intracellular)
   Genes: MetaCyc_GHPZ_948_MONOMER

227. MNXR20176_i, EC 6.3.4.15
   a biotinylated [BCCP monomer] + diphosphate(3-) + AMP ⇌ a [biotin-carboxyl-carrier protein monomer] + ATP + biotin  (intracellular)
   Genes: MetaCyc_GHPZ_611_MONOMER

228. MNXR63001_i
   L-glutamate + N-acetylglutaminylglutamine amide ⇌ L-glutamine zwitterion + N-acetylglutaminylglutamine  (intracellular)
   Genes: MetaCyc_GHPZ_353_MONOMER

229. MNXR61978_i, EC 2.3.1.48
   acetyl-CoA(4-) + MNXM94345_i ⇌ an acetylated histone + CoA  (intracellular)
   Genes: MetaCyc_GHPZ_1796_MONOMER

230. MNXR19964_i, EC 3.5.1.98
   N(6)-acetyl-L-lysine zwitterion + a deacetylated histone ⇌ an acetylated histone  (intracellular)
   Genes: MetaCyc_GHPZ_790_MONOMER

231. MNXR22215_i
   2 Fe(2+) + 2 dioxygen ⇌ 2 Fe(3+) + 2 superoxide  (intracellular)

232. MNXR62621_i
   H(+) + Fe(2+) + hydrogen peroxide ⇌ Fe(3+) + H2O + hydroxyl  (intracellular)

233. MNXR62372_i
   H(+) + 8-oxo-dGTP ⇌ dGTP(3-) + hydroxyl  (intracellular)

234. MNXR62371_i
   H(+) + 8-oxo-GTP ⇌ GTP + hydroxyl  (intracellular)

235. superoxide:superoxide oxidoreductase, EC 1.15.1.1
   2 H(+) + 2 superoxide ⇌ hydrogen peroxide + dioxygen  (intracellular)
   Genes: MetaCyc_GHPZ_962_MONOMER
   KEGG R00275

236. O3-Acetyl-L-serine acetate-lyase (adding hydrogen sulfide), EC 2.5.1.47
   2 H(+) + acetate + L-selenocysteine zwitterion ⇌ H(+) + O-acetyl-L-serine zwitterion + hydrogen selenide  (intracellular)
   Genes: MetaCyc_GHPZ_2082_MONOMER
   KEGG R03601

237. MNXR24160_i, EC 2.8.1.7
   L-cysteine zwitterion + an L-cysteine desulfurase ⇌ L-alanine zwitterion + an [L-cysteine desulfurase]-S-sulfanyl-L-cysteine  (intracellular)
   Genes: MetaCyc_GHPZ_1920_MONOMER

238. MNXR49618_i
   an L-cysteine desulfurase + S-sulfanyl-[acceptor] ⇌ an [L-cysteine desulfurase]-S-sulfanyl-L-cysteine + a sulfur acceptor  (intracellular)
   Genes: MetaCyc_GHPZ_1920_MONOMER

239. MNXR62633_i, EC 2.8.1.7
   H(+) + L-cysteine zwitterion + a sulfur acceptor ⇌ L-alanine zwitterion + S-sulfanyl-[acceptor]  (intracellular)
   Genes: MetaCyc_GHPZ_1920_MONOMER

240. MNXR49832_i, EC 2.8.1.7
   L-cysteine zwitterion + a [ThiI sulfur-carrier protein]-L-cysteine ⇌ a [ThiI sulfur-carrier protein]-S-sulfanylcysteine + L-alanine zwitterion  (intracellular)
   Genes: MetaCyc_GHPZ_1920_MONOMER

241. MNXR23192_i
   H(+) + HSO(3)(-) ⇌ HSO(3)(-)  (intracellular)

242. 3-isopropylmalate dehydratase, EC 4.2.1.33
   (2S)-2-isopropylmalate(2-) ⇌ (2R,3S)-3-isopropylmalate(2-)  (intracellular)
   Genes: MZHIL_RS09625 or hacB or MetaCyc_GHPZ_81_MONOMER or MetaCyc_GHPZ_751_MONOMER or MetaCyc_GHPZ_1427_MONOMER or MetaCyc_GHPZ_1717_MONOMER or MetaCyc_GHPZ_1976_MONOMER or MetaCyc_GHPZ_1426_MONOMER
   KEGG R10170

243. MNXR20792_i
   (S)-4,5-dihydroxypentane-2,3-dione ⇌ (2S,4S)-2-methyl-2,4-dihydroxydihydrofuran-3-one  (intracellular)

244. MNXR20794_i
   H2O + (2S,4S)-2-methyl-2,4-dihydroxydihydrofuran-3-one ⇌ (2S,4S)-2-methyl-2,3,3,4-tetrahydroxytetrahydrofuran  (intracellular)

245. MNXR62124_i
   (S)-4,5-dihydroxypentane-2,3-dione ⇌ (2R,4S)-2-methyl-2,4-dihydroxydihydrofuran-3-one  (intracellular)

246. MNXR62125_i
   H2O + (2R,4S)-2-methyl-2,4-dihydroxydihydrofuran-3-one ⇌ (2R,4S)-2-methyltetrahydrofuran-2,3,3,4-tetrol  (intracellular)

247. MNXR24255_i
   beta-D-ribose ⇌ aldehydo-D-ribose  (intracellular)

248. MNXR5507_i, EC 3.2.2.-
   H2O + cytidine ⇌ aldehydo-D-ribose + cytosine  (intracellular)

249. MNXR37313_i
   beta-D-glucose 1-phosphate(2-) ⇌ alpha-D-glucose 1-phosphate(2-)  (intracellular)

250. MNXR61973_i, EC 2.4.1.1
   limit dextrin + alpha-D-glucose 1-phosphate(2-) ⇌ glycogen + phosphate  (intracellular)
   Genes: MetaCyc_GHPZ_1123_MONOMER

251. MNXR37145_i, EC 2.4.1.1
   alpha-maltotetraose + alpha-D-glucose 1-phosphate(2-) ⇌ glycogen + phosphate  (intracellular)
   Genes: MetaCyc_GHPZ_1123_MONOMER

252. MNXR19760_i, EC 3.2.1.3
   H2O + glycogen ⇌ beta-D-glucose + glycogen  (intracellular)
   Genes: MetaCyc_GHPZ_1417_MONOMER

253. MNXR23576_i, EC 3.2.1.3
   H2O + a debranched limit dextrin ⇌ beta-D-glucose  (intracellular)
   Genes: MetaCyc_GHPZ_1417_MONOMER

254. MNXR39730_i, EC 2.4.1.25
   beta-D-glucose + alpha-maltotetraose ⇌ alpha-maltotriose + beta-maltose  (intracellular)

255. MNXR62565_i, EC 3.2.1.-
   starch + H2O ⇌ D-glucopyranose + linear maltodextrin + beta-maltose  (intracellular)
   Genes: MetaCyc_GHPZ_365_MONOMER

256. 1,4-alpha-D-Glucan:orthophosphate alpha-D-glucosyltransferase, EC 2.4.1.1
   linear maltodextrin + phosphate ⇌ linear maltodextrin + alpha-D-glucose 1-phosphate(2-)  (intracellular)
   Genes: MetaCyc_GHPZ_1123_MONOMER
   KEGG R01821, R06050

257. MNXR61690_i, EC 3.2.1.141
   alpha,alpha-trehalose + linear maltodextrin ⇌ a maltooligosyl-trehalose  (intracellular)
   Genes: MetaCyc_GHPZ_365_MONOMER

258. MNXR61837_i, EC 5.4.99.15
   linear maltodextrin ⇌ a maltooligosyl-trehalose  (intracellular)

259. MNXR63227_i, EC 3.2.1.68
   H2O + glycogen ⇌ linear maltodextrin  (intracellular)

260. MNXR62566_i, EC 2.4.1.25
   linear maltodextrin + alpha-D-glucose ⇌ linear maltodextrin + beta-maltose  (intracellular)

261. MNXR39720_i, EC 3.2.1.20
   H2O + alpha-maltotriose ⇌ beta-maltose + alpha-D-glucose  (intracellular)

262. MNXR61672_i, EC 3.2.1.1
   starch + H2O ⇌ glucose + beta-maltose  (intracellular)
   Genes: MetaCyc_GHPZ_365_MONOMER or MetaCyc_GHPZ_1447_MONOMER

263. MNXR14470_i, EC 3.2.1.-, 3.2.1.20, 3.2.1.3
   H2O + nigerose ⇌ 2 alpha-D-glucose  (intracellular)
   Genes: MetaCyc_GHPZ_1102_MONOMER or MetaCyc_GHPZ_1446_MONOMER or MetaCyc_GHPZ_1449_MONOMER

264. MNXR63885_i, EC 2.4.1.1
   phosphate + alpha-D-glucose ⇌ alpha-D-glucose 1-phosphate(2-) + alpha-D-glucose  (intracellular)
   Genes: MetaCyc_GHPZ_1123_MONOMER

265. MNXR61869_i, EC 3.2.1.1
   H2O + alpha-D-glucose ⇌ alpha-maltopentaose + alpha-D-glucose  (intracellular)
   Genes: MetaCyc_GHPZ_365_MONOMER or MetaCyc_GHPZ_1447_MONOMER

266. MNXR61734_i, EC 3.2.1.1, 3.2.1.98
   H2O + alpha-D-glucose ⇌ alpha-maltohexaose + alpha-D-glucose  (intracellular)
   Genes: MetaCyc_GHPZ_365_MONOMER or MetaCyc_GHPZ_1447_MONOMER

267. MNXR37629_i, EC 2.4.1.1
   a long-linear glucan + phosphate ⇌ a long-linear glucan + alpha-D-glucose 1-phosphate(2-)  (intracellular)
   Genes: MetaCyc_GHPZ_1123_MONOMER

268. MNXR22480_i, EC 3.2.1.1
   H2O + a long-linear glucan ⇌ a short glucan  (intracellular)
   Genes: MetaCyc_GHPZ_365_MONOMER or MetaCyc_GHPZ_1447_MONOMER

269. MNXR37560_i, EC 2.4.1.1
   a linear malto-oligosaccharide + phosphate ⇌ a linear malto-oligosaccharide + alpha-D-glucose 1-phosphate(2-)  (intracellular)
   Genes: MetaCyc_GHPZ_1123_MONOMER

270. MNXR37839_i, EC 2.4.1.1
   alpha-D-glucose 1-phosphate(2-) ⇌ a debranched limit dextrin + phosphate  (intracellular)
   Genes: MetaCyc_GHPZ_1123_MONOMER

271. MNXR63884_i, EC 3.2.1.33
   H2O + limit dextrin ⇌ alpha-maltotetraose + a debranched limit dextrin  (intracellular)

272. MNXR39737_i, EC 2.4.1.1
   alpha-maltotriose + alpha-D-glucose 1-phosphate(2-) ⇌ alpha-maltotetraose + phosphate  (intracellular)
   Genes: MetaCyc_GHPZ_1123_MONOMER

273. MNXR37344_i, EC 3.1.3.25
   H2O + myo-inositol monophosphate ⇌ myo-inositol + phosphate  (intracellular)
   Genes: MetaCyc_GHPZ_1191_MONOMER

274. MNXR58022_i, EC 3.1.3.25
   H2O + 1D-myo-inositol 6-phosphate(2-) ⇌ myo-inositol + phosphate  (intracellular)

275. MNXR62244_i, EC 3.1.3.25
   myo-inositol + phosphate ⇌ 1D-myo-inositol (5)-monophosphate + H2O  (intracellular)

276. MNXR63326_i
   H2O + 1D-myo-inositol (2) monophosphate ⇌ myo-inositol + phosphate  (intracellular)

277. MNXR24206_i, EC 2.7.7.-
   an insertion sequence element IS30 ⇌ an insertion sequence IS30 with integrated transposon  (intracellular)
   Genes: MetaCyc_GHPZ_839_MONOMER or MetaCyc_GHPZ_1116_MONOMER or MetaCyc_GHPZ_1482_MONOMER

278. MNXR9339_i, EC 3.1.3.73
   H2O + adenosylcobalamin 5'-phosphate ⇌ adenosylcobalamin + phosphate  (intracellular)
   Genes: MetaCyc_GHPZ_1453_MONOMER

279. MNXR11325_i, EC 2.7.8.26
   H(+) + GMP(3-) + adenosylcobalamin 5'-phosphate ⇌ adenosylcobinamide-GDP + alpha-ribazole 5'-phosphate(2-)  (intracellular)
   Genes: MetaCyc_GHPZ_1452_MONOMER

280. MNXR24324_i, EC 3.1.13.1
   AMP + RNase II substrate with no poly-A tail ⇌ RNase II poly-A substrate mRNA  (intracellular)
   Genes: MetaCyc_GHPZ_1430_MONOMER

281. MNXR61929_i, EC 4.1.99.3
   cyclobutadipyrimidine ⇌ DNA-Adjacent-Pyrimidines  (intracellular)
   Genes: MetaCyc_GHPZ_1085_MONOMER

282. MNXR63871_i
   ADP + single-stranded DNA + phosphate ⇌ a supercoiled duplex DNA + ATP  (intracellular)
   Genes: MetaCyc_GHPZ_123_MONOMER or MetaCyc_GHPZ_151_MONOMER or MetaCyc_GHPZ_908_MONOMER or MetaCyc_GHPZ_1351_MONOMER

283. MNXR9194_i, EC 5.4.99.29
   a 23S rRNA pseudouridine746 ⇌ a 23S rRNA uridine746  (intracellular)
   Genes: MetaCyc_GHPZ_1252_MONOMER

284. MNXR19638_i, EC 3.1.13.4
   AMP ⇌ a mRNA with poly(A) tail  (intracellular)
   Genes: MetaCyc_GHPZ_1216_MONOMER

285. beta-Lactamhydrolase, EC 3.5.2.6
   beta-lactam + H2O ⇌ a substituted β-amino acid  (intracellular)
   Genes: MetaCyc_GHPZ_33_MONOMER or MetaCyc_GHPZ_177_MONOMER or MetaCyc_GHPZ_1025_MONOMER
   KEGG R03743

286. MNXR30633_i, EC 3.5.1.90
   H2O + adenosylcobinamide ⇌ 1-amino-propan-2-ol + adenosylcobyrate  (intracellular)
   Genes: MetaCyc_GHPZ_800_MONOMER

287. MNXR49662_i, EC 3.2.1.4
   cellodextrin ⇌ cellulose + H2O  (intracellular)
   Genes: MetaCyc_GHPZ_1102_MONOMER or MetaCyc_GHPZ_1446_MONOMER or MetaCyc_GHPZ_1449_MONOMER or MetaCyc_GHPZ_551_MONOMER

288. MNXR21891_i, EC 3.1.4.-
   H2O + ADP ribose 1'',2''-cyclic phosphate ⇌ H(+) + ADP-D-ribose 1''-phosphate(4-)  (intracellular)

289. MNXR9408_i, EC 3.1.3.84
   H2O + ADP-D-ribose 1''-phosphate(4-) ⇌ ADP-D-ribose + phosphate  (intracellular)

290. MNXR56429_i, EC 3.1.3.3
   H(+) + serine zwitterion + phosphate ⇌ H(+) + O-phosphonatooxyserine(2-) + H2O  (intracellular)
   Genes: MetaCyc_GHPZ_253_MONOMER or MetaCyc_GHPZ_613_MONOMER or MetaCyc_GHPZ_254_MONOMER

291. MNXR63854_i, EC 2.4.2.29
   7-ammoniomethyl-7-deazaguanine + a guanine34 in tRNA ⇌ a 7-aminomethyl-7-deazaguanosine34 in tRNA + guanine  (intracellular)
   Genes: MetaCyc_GHPZ_29_MONOMER or MetaCyc_GHPZ_249_MONOMER

292. MNXR62085_i, EC 2.4.2.29
   H(+) + queuine + a guanine34 in tRNA ⇌ guanine + queuosine at position 34 of a tRNA  (intracellular)
   Genes: MetaCyc_GHPZ_249_MONOMER

293. MNXR49336_i, EC 5.2.1.8
   peptidylproline (ω = 180) ⇌ peptidylproline (ω = 0)  (intracellular)
   Genes: MetaCyc_GHPZ_227_MONOMER or MetaCyc_GHPZ_712_MONOMER or MetaCyc_GHPZ_840_MONOMER or MetaCyc_GHPZ_108_MONOMER

294. MNXR48354_i, EC 5.4.99.12
   a tRNA pseudouridine38-40 ⇌ a tRNA uridine38-40  (intracellular)
   Genes: MetaCyc_GHPZ_1638_MONOMER or MetaCyc_GHPZ_88_MONOMER

295. MNXR2316_i, EC 6.3.3.2
   (6R)-5,10-methenyltetrahydrofolate + ADP + phosphate ⇌ (6S)-5-formyltetrahydrofolate(2-) + ATP  (intracellular)

296. MNXR62102_i, EC 2.5.1.17
   ATP + cob(I)yrinate a,c-diamide ⇌ adenosylcob(III)yrinate a,c-diamide + triphosphate(4-)  (intracellular)

297. MNXR54908_i
   H(+) + (S)-lactate + GTP ⇌ H(+) + (2S)-2-phospholactate + GDP(2-)  (intracellular)

298. MNXR24138_i, EC 4.2.99.18
   a DNA containing a apyrimidinic site ⇌ a damaged DNA pyrimidine  (intracellular)
   Genes: MetaCyc_GHPZ_278_MONOMER or MetaCyc_GHPZ_853_MONOMER or MetaCyc_GHPZ_2080_MONOMER

299. MNXR20028_i, EC 4.2.99.18
   a 3'-terminal unsaturated sugar + a 5'-phosphopolynucleotide ⇌ a DNA containing abasic site  (intracellular)
   Genes: MetaCyc_GHPZ_278_MONOMER or MetaCyc_GHPZ_853_MONOMER or MetaCyc_GHPZ_2080_MONOMER

300. RXN-14025
   UMP(2-) + H2O ⇌ uridine + phosphate  (intracellular)

301. RXN-14026
   CMP + H2O ⇌ cytidine + phosphate  (intracellular)

302. MNXR62606_i, EC 3.1.1.29
   H2O + Asn-tRNA(Asn) ⇌ 2 H(+) + L-asparagine zwitterion + tRNA(Asn)  (intracellular)
   Genes: MetaCyc_GHPZ_1636_MONOMER

303. MNXR61873_i, EC 3.1.1.29
   H2O + N-substituted aminoacyl-tRNA ⇌ an N-substituted amino acid + polynucleotide  (intracellular)
   Genes: MetaCyc_GHPZ_1636_MONOMER

304. MNXR22478_i, EC 3.2.1.1
   starch + H2O ⇌ a large-branched glucan  (intracellular)
   Genes: MetaCyc_GHPZ_365_MONOMER or MetaCyc_GHPZ_1447_MONOMER

305. MNXR10991_i, EC 3.5.2.2
   H(+) + N-carbamoylglycine ⇌ hydantoin + H2O  (intracellular)
   Genes: MetaCyc_GHPZ_475_MONOMER or MetaCyc_GHPZ_479_MONOMER or MetaCyc_GHPZ_1856_MONOMER or MetaCyc_GHPZ_2010_MONOMER

306. MNXR63859_i, EC 3.1.11.5
   double-stranded DNA ⇌ a 5'-phosphooligonucleotide  (intracellular)
   Genes: MetaCyc_GHPZ_1354_MONOMER

307. MNXR63873_i, EC 2.7.7.-
   single-stranded DNA ⇌ a short RNA Segment  (intracellular)
   Genes: MetaCyc_GHPZ_435_MONOMER or MetaCyc_GHPZ_1734_MONOMER

308. MNXR61838_i, EC 5.99.1.3
   ATP + double-stranded DNA ⇌ a negatively supercoiled DNA + ADP + phosphate  (intracellular)
   Genes: MetaCyc_GHPZ_785_MONOMER or MetaCyc_GHPZ_786_MONOMER or MetaCyc_GHPZ_1299_MONOMER or MetaCyc_GHPZ_1300_MONOMER

309. MNXR20040_i, EC 5.99.1.2
   a negatively supercoiled DNA ⇌ a relaxed DNA  (intracellular)
   Genes: MetaCyc_GHPZ_545_MONOMER or MetaCyc_GHPZ_726_MONOMER

310. MNXR20666_i, EC 3.1.3.48
   H2O + a protein-L-tyrosine phosphate ⇌ a [protein]-L-tyrosine + phosphate  (intracellular)
   Genes: MetaCyc_GHPZ_1331_MONOMER

311. MNXR63987_i, EC 1.17.4.-
   H2O + dADP + an oxidized NrdH glutaredoxin-like protein ⇌ ADP + a reduced NrdH glutaredoxin-like protein  (intracellular)

312. MNXR24365_i
   H2O + dATP + an oxidized flavodoxin ⇌ ATP + a reduced flavodoxin  (intracellular)

313. ATP:protein phosphotransferase, EC 2.7.1.13, 2.7.11.1, 2.7.11.10, 2.7.11.11, 2.7.11.12, 2.7.11.13, 2.7.11.17, 2.7.11.21, 2.7.11.22, 2.7.11.24, 2.7.11.25, 2.7.11.30, 2.7.11.8, 2.7.11.9, 2.7.12.1, 2.7.12.2
   ATP + protein polypeptide chain ⇌ a phosphoprotein + ADP  (intracellular)
   Genes: MetaCyc_GHPZ_14_MONOMER or MetaCyc_GHPZ_203_MONOMER or MetaCyc_GHPZ_241_MONOMER or MetaCyc_GHPZ_286_MONOMER or MetaCyc_GHPZ_1030_MONOMER or MetaCyc_GHPZ_1884_MONOMER
   KEGG R00162

314. BIOMASS_REACTION
   glycine + L-tyrosine zwitterion + L-aspartate(1-) + L-lysinium(1+) + L-threonine zwitterion + L-isoleucine zwitterion + L-leucine zwitterion + L-valine zwitterion + L-argininium(1+) + L-asparagine zwitterion + glutamate(1-) + L-glutamine zwitterion + L-proline + L-histidine zwitterion + L-alanine zwitterion + L-serine + L-cysteine zwitterion + L-methionine zwitterion + L-phenylalanine + L-tryptophan zwitterion + AMP + GMP(3-) + CMP + UMP(2-) + dAMP + dGMP(2-) + dCMP(2-) + dTMP + glycogen + ATP → ADP + phosphate + biomass  (biomass)

315. MNXR62052_i, EC 2.4.2.6
   a 2-deoxy-D-ribosyl-base + nucleobase ⇌ a 2-deoxy-D-ribosyl-base + nucleobase  (intracellular)
   Genes: MetaCyc_GHPZ_861_MONOMER